Glutamate metabolism in an organism or community that the file does not name
Subsystem of iNbom (maureencarey/paradigm), a genome-scale metabolic model of an organism or community that the file does not name. It holds 4 reactions.
The model file names no subsystems; reactions are grouped by the subsystem or pathway that their identifiers have in BiGG, VMH, KEGG or MetaCyc, so a group may be only a fragment of its pathway.

reaction | equation | compartment | EC | gene rule | PMID
Glutamate synthase (NADPH) | 2-Oxoglutarate + L-Glutamine + H+ + NADPH → 2 L-Glutamate + NADP+ | cytoplasm | 1.4.1.13 | - | -
UDP N acetylglucosamine diphosphorylase | N-Acetyl-D-glucosamine 1-phosphate + H+ + UTP → Diphosphate + UDP-N-acetyl-D-galactosamine | cytoplasm | 2.7.7.23 | - | -
Chitin synthase | UDP-N-acetyl-D-galactosamine → Chitin monomer + H+ + UDP | cytoplasm | - | - | -
Glutamate synthase (ferrodoxin dependent) | 2-Oxoglutarate + 2 Reduced ferredoxin + L-Glutamine → 2 Oxidized ferredoxin + 2 L-Glutamate + 2 H+ | cytoplasm | 1.4.7.1 | - | -